Model Exported from COBRA Toolbox (emilpaulitz/PCM): Phenylalanine, tyrosine and tryptophan biosynthesis
Organism: an organism or community that the file does not name
43 reactions and 18 genes.

reaction | equation | compartment | EC | gene rule | PMID
AGN dehydratase | H+, proton + Arogenate -> H2O, water + CO2, carbon dioxide + Phenylalanine | chloroplast | 4.2.1.91 | ATAre_1_1G17100 | -
chorismate pyruvate-lyase (amino-accepting; anthranilate-forming) (reversible) | H2O, water + Pyruvate + H+, proton + Anthranilate -> Chorismate + Ammonia | chloroplast | 4.1.3.27 | ATAre_1_5G55670 | -
chorismate pyruvate-lyase (amino-accepting; anthranilate-forming) | Chorismate + Ammonia -> H2O, water + Pyruvate + H+, proton + Anthranilate | chloroplast | 4.1.3.27 | ATAre_1_5G55670 | -
prephenate hydro-lyase (decarboxylating; phenylpyruvate-forming) (reversible) | H2O, water + Phenylpyruvate + CO2, carbon dioxide -> H+, proton + Prephenate | chloroplast | 4.2.1.91 | ATAre_1_1G17100 | -
AGN dehydratase | H+, proton + Arogenate -> H2O, water + CO2, carbon dioxide + Phenylalanine | chloroplast | 4.2.1.91 | ATAre_1_2G26540 | -
prephenate hydro-lyase (decarboxylating; phenylpyruvate-forming) (reversible) | H2O, water + Phenylpyruvate + CO2, carbon dioxide -> H+, proton + Prephenate | chloroplast | 4.2.1.91 | ATAre_1_2G26540 | -
AGN dehydratase | H+, proton + Arogenate -> H2O, water + CO2, carbon dioxide + Phenylalanine | chloroplast | 4.2.1.91 | ATAre_1_3G16780 | -
prephenate hydro-lyase (decarboxylating; phenylpyruvate-forming) (reversible) | H2O, water + Phenylpyruvate + CO2, carbon dioxide -> H+, proton + Prephenate | chloroplast | 4.2.1.91 | ATAre_1_3G16780 | -
AGN dehydratase | H+, proton + Arogenate -> H2O, water + CO2, carbon dioxide + Phenylalanine | chloroplast | 4.2.1.91 | ATAre_1_5G29190 | -
prephenate hydro-lyase (decarboxylating; phenylpyruvate-forming) (reversible) | H2O, water + Phenylpyruvate + CO2, carbon dioxide -> H+, proton + Prephenate | chloroplast | 4.2.1.91 | ATAre_1_5G29190 | -
L-arogenate hydro-lyase (decarboxylating; L-phenylalanine-forming) | H+, proton + Arogenate -> H2O, water + CO2, carbon dioxide + Phenylalanine | chloroplast | - | ATAre_1_1G17100 | -
L-Phenylalanine:2-oxoglutarate aminotransferase | alpha-Ketoglutarate, 2-Oxoglutarate + Phenylalanine -> Glutamate + Phenylpyruvate | chloroplast | 2.6.1.1, 2.6.1.9 | ATAre_1_2G21560 | -
L-Phenylalanine:2-oxoglutarate aminotransferase (reversible) | Glutamate + Phenylpyruvate -> alpha-Ketoglutarate, 2-Oxoglutarate + Phenylalanine | chloroplast | 2.6.1.1, 2.6.1.9 | ATAre_1_2G21560 | -
L-Phenylalanine:2-oxoglutarate aminotransferase | alpha-Ketoglutarate, 2-Oxoglutarate + Phenylalanine -> Glutamate + Phenylpyruvate | chloroplast | 2.6.1.1, 2.6.1.9 | ATAre_1_4G38550 | -
L-Phenylalanine:2-oxoglutarate aminotransferase (reversible) | Glutamate + Phenylpyruvate -> alpha-Ketoglutarate, 2-Oxoglutarate + Phenylalanine | chloroplast | 2.6.1.1, 2.6.1.9 | ATAre_1_4G38550 | -
L-arogenate:2-oxoglutarate aminotransferase | alpha-Ketoglutarate, 2-Oxoglutarate + Arogenate -> Glutamate + Prephenate | chloroplast | 2.6.1.79 | ATAre_1_2G21560 | -
L-arogenate:2-oxoglutarate aminotransferase (reversible) | Glutamate + Prephenate -> alpha-Ketoglutarate, 2-Oxoglutarate + Arogenate | chloroplast | 2.6.1.79 | ATAre_1_2G21560 | -
L-arogenate hydro-lyase (decarboxylating; L-phenylalanine-forming) | H+, proton + Arogenate -> H2O, water + CO2, carbon dioxide + Phenylalanine | chloroplast | - | ATAre_1_2G26540 | -
L-arogenate hydro-lyase (decarboxylating; L-phenylalanine-forming) | H+, proton + Arogenate -> H2O, water + CO2, carbon dioxide + Phenylalanine | chloroplast | - | ATAre_1_3G16780 | -
L-arogenate:NADP+ oxidoreductase | NADP+ + Arogenate -> NADPH + L-Tyrosine + CO2, carbon dioxide | chloroplast | 1.3.1.78 | ATAre_1_1G24420 | -
L-arogenate:2-oxoglutarate aminotransferase | Oxaloacetate + Arogenate -> Aspartate + Prephenate | chloroplast | - | ATAre_1_2G21560 | -
L-arogenate:2-oxoglutarate aminotransferase (reversible) | Aspartate + Prephenate -> Oxaloacetate + Arogenate | chloroplast | - | ATAre_1_2G21560 | -
prephenate hydro-lyase (decarboxylating; phenylpyruvate-forming) | H+, proton + Prephenate -> H2O, water + Phenylpyruvate + CO2, carbon dioxide | chloroplast | 4.2.1.91 | ATAre_1_1G17100 | -
prephenate hydro-lyase (decarboxylating; phenylpyruvate-forming) | H+, proton + Prephenate -> H2O, water + Phenylpyruvate + CO2, carbon dioxide | chloroplast | 4.2.1.91 | ATAre_1_2G26540 | -
prephenate hydro-lyase (decarboxylating; phenylpyruvate-forming) | H+, proton + Prephenate -> H2O, water + Phenylpyruvate + CO2, carbon dioxide | chloroplast | 4.2.1.91 | ATAre_1_3G16780 | -
prephenate hydro-lyase (decarboxylating; phenylpyruvate-forming) | H+, proton + Prephenate -> H2O, water + Phenylpyruvate + CO2, carbon dioxide | chloroplast | 4.2.1.91 | ATAre_1_5G29190 | -
Chorismate pyruvatemutase (reversible) | Prephenate -> Chorismate | chloroplast | 5.4.99.5 | ATAre_1_3G38150 | -
Chorismate pyruvate-lyase (amino-accepting) | Glutamine + Chorismate -> Pyruvate + Glutamate + H+, proton + Anthranilate | chloroplast | 4.1.3.27 | ATAre_1_2G28230 and ATAre_1_5G14430 and ATAre_1_5G55670 | -
(1S,2R)-1-C-(indol-3-yl)glycerol 3-phosphate D-glyceraldehyde-3-phosphate-lyase (reversible) | 2 H+, proton + Glyceraldehyde 3-phosphate + Indole -> Indoleglycerol phosphate | chloroplast | 4.2.1.20 | ATAre_1_3G49670 and ATAre_1_4G33750 | -
(1S,2R)-1-C-(indol-3-yl)glycerol 3-phosphate D-glyceraldehyde-3-phosphate-lyase | Indoleglycerol phosphate -> 2 H+, proton + Glyceraldehyde 3-phosphate + Indole | chloroplast | 4.2.1.20 | ATAre_1_3G49670 and ATAre_1_4G33750 | -
(1S,2R)-1-C-(indol-3-yl)glycerol 3-phosphate D-glyceraldehyde-3-phosphate-lyase (reversible) | 2 H+, proton + Glyceraldehyde 3-phosphate + Indole -> Indoleglycerol phosphate | chloroplast | 4.2.1.20 | ATAre_1_3G49670 and ATAre_1_5G52710 | -
(1S,2R)-1-C-(indol-3-yl)glycerol 3-phosphate D-glyceraldehyde-3-phosphate-lyase | Indoleglycerol phosphate -> 2 H+, proton + Glyceraldehyde 3-phosphate + Indole | chloroplast | 4.2.1.20 | ATAre_1_3G49670 and ATAre_1_5G52710 | -
N-(5-Phospho-beta-D-ribosyl)anthranilate ketol-isomerase | 3 H+, proton + N-(5-Phospho-D-ribosyl)anthranilate -> 1-(2-Carboxyphenylamino)-1-deoxy-D-ribulose 5-phosphate | chloroplast | 5.3.1.24 | ATAre_1_1G35960 | -
1-(2-Carboxyphenylamino)-1-deoxy-D-ribulose-5-phosphate carboxy-lyase(cyclizing) | 1-(2-Carboxyphenylamino)-1-deoxy-D-ribulose 5-phosphate -> H2O, water + Indoleglycerol phosphate + CO2, carbon dioxide | chloroplast | 4.1.1.48 | - | -
L-serine hydro-lyase [adding 1-C-(indol-3-yl)glycerol 3-phosphate; L-tryptophan and glyceraldehyde-3-phosphate-forming] | Indoleglycerol phosphate + Serine -> H2O, water + L-Tryptophan + 2 H+, proton + Glyceraldehyde 3-phosphate | chloroplast | 4.2.1.20 | ATAre_1_3G49670 and ATAre_1_4G33750 | -
N-(5-Phospho-beta-D-ribosyl)anthranilate ketol-isomerase | 3 H+, proton + N-(5-Phospho-D-ribosyl)anthranilate -> 1-(2-Carboxyphenylamino)-1-deoxy-D-ribulose 5-phosphate | chloroplast | 5.3.1.24 | ATAre_1_5G14300 | -
L-serine hydro-lyase [adding 1-C-(indol-3-yl)glycerol 3-phosphate; L-tryptophan and glyceraldehyde-3-phosphate-forming] | Indoleglycerol phosphate + Serine -> H2O, water + L-Tryptophan + 2 H+, proton + Glyceraldehyde 3-phosphate | chloroplast | 4.2.1.20 | ATAre_1_3G49670 and ATAre_1_5G52710 | -
L-serine hydro-lyase (adding indole; L-tryptophan-forming) | Indole + Serine -> H2O, water + L-Tryptophan | chloroplast | 4.2.1.20 | ATAre_1_3G49670 and ATAre_1_4G33750 | -
L-serine hydro-lyase (adding indole; L-tryptophan-forming) | Indole + Serine -> H2O, water + L-Tryptophan | chloroplast | 4.2.1.20 | ATAre_1_3G49670 and ATAre_1_5G52710 | -
N-(5-Phospho-D-ribosyl)anthranilate:pyrophosphate phosphoribosyl-transferase (reversible) | Anthranilate + 5-Phosphoribosyl 1-pyrophosphate -> Diphosphate, Pyrophosphate + N-(5-Phospho-D-ribosyl)anthranilate | chloroplast | 2.4.2.18 | ATAre_1_5G25480 | -
N-(5-Phospho-D-ribosyl)anthranilate:pyrophosphate phosphoribosyl-transferase | Diphosphate, Pyrophosphate + N-(5-Phospho-D-ribosyl)anthranilate -> Anthranilate + 5-Phosphoribosyl 1-pyrophosphate | chloroplast | 2.4.2.18 | ATAre_1_5G25480 | -
Chorismate pyruvate-lyase (amino-accepting) | Glutamine + Chorismate -> Pyruvate + Glutamate + H+, proton + Anthranilate | chloroplast | 4.1.3.27 | ATAre_1_2G28230 and ATAre_1_5G55670 and At3g55870 | -
Chorismate pyruvatemutase | Chorismate -> Prephenate | chloroplast | 5.4.99.5 | ATAre_1_3G38150 | -

Genes: ATAre_1_1G17100, ATAre_1_2G26540, ATAre_1_3G16780, ATAre_1_5G29190, ATAre_1_3G49670, ATAre_1_4G33750, ATAre_1_5G52710, ATAre_1_2G21560, ATAre_1_4G38550, ATAre_1_1G24420, ATAre_1_5G55670, ATAre_1_2G28230, ATAre_1_5G14430, At3g55870, ATAre_1_5G25480, ATAre_1_3G38150, ATAre_1_1G35960, ATAre_1_5G14300